E. coli iJR904 (bioasp/meneco-pp): Alanine and Aspartate Metabolism
Organism: an organism or community that the file does not name
8 reactions.
The model file names no subsystems; reactions are grouped by the subsystem or pathway that their identifiers have in BiGG, VMH, KEGG or MetaCyc, so a group may be only a fragment of its pathway.

1. Alanine racemase, EC 5.1.1.1
   ala-L ⇌ ala-D  (cytosol)

2. D-Amino acid dehydrogenase, EC 1.4.99.1
   ala-D + FAD + H2O → Pyruvate + FADH2 + Ammonium  (cytosol)

3. L-alanine transaminase, EC 2.6.1.2
   2-Oxoglutarate + ala-L ⇌ Pyruvate + glu-L  (cytosol)

4. Aspartate transaminase, EC 2.6.1.1
   2-Oxoglutarate + asp-L ⇌ glu-L + Oxaloacetate  (cytosol)

5. L-asparaginase, EC 3.5.1.1, 3.5.1.38, 3.5.5.4
   asn-L + H2O → asp-L + Ammonium  (periplasm)

6. L-asparaginase, EC 3.5.1.1, 3.5.1.38, 3.5.5.4
   asn-L + H2O → asp-L + Ammonium  (cytosol)

7. Asparagine synthase (glutamine-hydrolysing), EC 6.3.5.4
   asp-L + ATP C10H12N5O13P3 + gln-L + H2O → H+ + glu-L + Diphosphate + asn-L + AMP C10H12N5O7P  (cytosol)

8. L-aspartase, EC 4.3.1.1
   asp-L → Ammonium + Fumarate  (cytosol)